blankName (saracardoso/Metabolic_Models): Vitamin B6 metabolism
Organism: Homo sapiens
11 reactions and 8 genes.

reaction | equation | compartment | EC | gene rule | PMID
MAR04064 | H2O + pyridoxal-phosphate -> Pi + pyridoxal | cytosol | 3.1.3.74 | SH3BP1 or ENSG00000100101 or PHOSPHO2 or KLHL23 or PDXP | 1322411, 14522954 Closed in the default model.
MAR04065 | ATP + pyridoxal -> ADP + H+ + pyridoxal-phosphate | cytosol | 2.7.1.35 | PDXK | 6088736
MAR04071 | H2O2 + pyridoxal <-> O2 + pyridoxine | cytosol | 1.1.3.12, 1.4.3.5 | PNPO | 6088736, 9601034
MAR04066 | ATP + pyridoxine -> ADP + H+ + pyridoxine-phosphate | cytosol | 2.7.1.35 | PDXK | 6088736
MAR04067 | O2 + pyridoxine-phosphate -> H2O2 + pyridoxal-phosphate | cytosol | 1.4.3.5 | PNPO | 6088736, 9601034
MAR08725 | H2O + pyridoxine-phosphate -> Pi + pyridoxine | cytosol | 3.1.3.74 | PHOSPHO2 or PDXP | - Closed in the default model.
MAR08102 | H2O + O2 + pyridoxal -> 4-pyridoxate + H2O2 | cytosol | 1.2.3.1 | AOX1 | -
MAR04068 | ATP + pyridoxamine -> ADP + H+ + pyridoxamine-phosphate | cytosol | 2.7.1.35 | PDXK | 6088736
MAR04069 | H2O + O2 + pyridoxamine-phosphate -> H+ + H2O2 + NH3 + pyridoxal-phosphate | cytosol | 1.4.3.5 | PNPO | 6088736, 9601034
MAR08724 | H2O + pyridoxamine-phosphate -> Pi + pyridoxamine | cytosol | 3.1.3.74 | PHOSPHO2 or PDXP | - Closed in the default model.
MAR04070 | H2O + O2 + pyridoxamine -> H+ + H2O2 + NH3 + pyridoxal | cytosol | 1.4.3.5 | PNPO | 6088736, 9601034

Genes: SH3BP1, ENSG00000100101, PHOSPHO2, KLHL23, PDXP, PDXK, PNPO, AOX1